SRR9220139.asm1 (Gibbons-Lab/2021_microbiome_course_data): Purine and Pyrimidine Biosynthesis
Organism: an organism or community that the file does not name
31 reactions and 35 genes.
The model file names no subsystems; reactions are grouped by the subsystem or pathway that their identifiers have in BiGG, VMH, KEGG or MetaCyc, so a group may be only a fragment of its pathway.

1. Phosphoribosylaminoimidazole carboxylase (mutase rxn) (AIRC3), EC 5.4.99.18
   5-amino-1-(5-phospho-D-ribosyl)imidazole-4-carboxylate <=> 5-phosphoribosyl-5-carboxyaminoimidazole  (cytosol)
   Genes: k141_121_10

2. Aminoimidazole riboside kinase (AIRSK)
   Aminoimidazole-riboside + ATP => ADP + 5-amino-1-(5-phospho-D-ribosyl)imidazole + 3 H+  (cytosol)
   Genes: k141_176_28

3. Phosphoribosylaminoimidazole carboxylase (AIRC2), EC 6.3.4.18
   5-amino-1-(5-phospho-D-ribosyl)imidazole + ATP + Bicarbonate => 5-phosphoribosyl-5-carboxyaminoimidazole + ADP + H+ + Phosphate  (cytosol)
   Genes: k141_121_11

4. Aspartate carbamoyltransferase (ASPCT), EC 2.1.3.2
   L-Aspartate + Carbamoyl phosphate => N-Carbamoyl-L-aspartate + H+ + Phosphate  (cytosol)
   Genes: k141_192_6 or k141_263_78 or (k141_192_6 and k141_192_7)

5. Dihydroorotase (DHORTS), EC 3.5.2.3
   (S)-Dihydroorotate + H2O <=> N-Carbamoyl-L-aspartate + H+  (cytosol)
   Genes: k141_127_11 or k141_192_6 or k141_210_3 or k141_226_84

6. CTP synthase (glutamine) (CTPS2), EC 6.3.4.2
   ATP + L-Glutamine + H2O + UTP => ADP + CTP + L-Glutamate + 2 H+ + Phosphate  (cytosol)
   Genes: k141_262_96

7. Dihydoorotic acid dehydrogenase (quinone8) (DHORD2)
   (S)-Dihydroorotate + Ubiquinone-8 => Orotate + Ubiquinol-8  (cytosol)
   Genes: k141_226_181

8. Orotate phosphoribosyltransferase (ORPT), EC 2.4.2.10
   Orotidine 5'-phosphate + Diphosphate <=> Orotate + 5-Phospho-alpha-D-ribose 1-diphosphate  (cytosol)
   Genes: k141_95_38

9. Glutamine phosphoribosyldiphosphate amidotransferase (GLUPRT), EC 2.4.2.14
   L-Glutamine + H2O + 5-Phospho-alpha-D-ribose 1-diphosphate => L-Glutamate + Diphosphate + 5-Phospho-beta-D-ribosylamine  (cytosol)
   Genes: k141_153_128

10. Phosphoribosylglycinamide synthase (PRAGSr), EC 6.3.4.13
   ATP + Glycine + 5-Phospho-beta-D-ribosylamine <=> ADP + N1-(5-Phospho-D-ribosyl)glycinamide + H+ + Phosphate  (cytosol)
   Genes: k141_143_27

11. Phosphoribosylglycinamide formyltransferase (GARFT), EC 2.1.2.2
   10-Formyltetrahydrofolate + N1-(5-Phospho-D-ribosyl)glycinamide <=> N2-Formyl-N1-(5-phospho-D-ribosyl)glycinamide + H+ + 5,6,7,8-Tetrahydrofolate  (cytosol)
   Genes: k141_118_157 or k141_120_43 or k141_143_27

12. Phosphoribosylformylglycinamidine synthase (PRFGS), EC 6.3.5.3
   ATP + N2-Formyl-N1-(5-phospho-D-ribosyl)glycinamide + L-Glutamine + H2O => ADP + 2-(Formamido)-N1-(5-phospho-D-ribosyl)acetamidine + L-Glutamate + 2 H+ + Phosphate  (cytosol)
   Genes: k141_264_38

13. Phosphoribosylaminoimidazole synthase (PRAIS), EC 6.3.3.1
   ATP + 2-(Formamido)-N1-(5-phospho-D-ribosyl)acetamidine => ADP + 5-amino-1-(5-phospho-D-ribosyl)imidazole + H+ + Phosphate  (cytosol)
   Genes: k141_120_42 or k141_143_27

14. Phosphoribosylaminoimidazolecarboxamide formyltransferase (AICART), EC 2.1.2.3
   10-Formyltetrahydrofolate + 5-Amino-1-(5-Phospho-D-ribosyl)imidazole-4-carboxamide <=> 5-Formamido-1-(5-phospho-D-ribosyl)imidazole-4-carboxamide + 5,6,7,8-Tetrahydrofolate  (cytosol)
   Genes: k141_143_28

15. IMP cyclohydrolase (IMPC), EC 2.1.2.3, 3.5.4.10
   H2O + IMP <=> 5-Formamido-1-(5-phospho-D-ribosyl)imidazole-4-carboxamide  (cytosol)
   Genes: k141_143_28

16. GAR transformylase-T (GART), EC 2.1.2.-
   ATP + Formate + N1-(5-Phospho-D-ribosyl)glycinamide => ADP + N2-Formyl-N1-(5-phospho-D-ribosyl)glycinamide + H+ + Phosphate  (cytosol)
   Genes: k141_118_157 or k141_120_43

17. Dihydroorotic acid (menaquinone-8) (DHORD5)
   (S)-Dihydroorotate + Menaquinone 8 => Menaquinol 8 + Orotate  (cytosol)
   Genes: k141_226_181

18. Dihydoorotic acid dehydrogenase  irreversible (DHORDi), EC 1.3.99.11
   (S)-Dihydroorotate + O2 => Hydrogen peroxide + Orotate  (cytosol)
   Genes: k141_176_14 or k141_226_181

19. Orotidine-5'-phosphate decarboxylase (OMPDC), EC 4.1.1.23
   H+ + Orotidine 5'-phosphate => CO2 + UMP  (cytosol)
   Genes: k141_224_27 or k141_95_38

20. Phosphoribosylaminoimidazolesuccinocarboxamide synthase (PRASCSi), EC 6.3.2.6
   5-amino-1-(5-phospho-D-ribosyl)imidazole-4-carboxylate + L-Aspartate + ATP => (S)-2-[5-Amino-1-(5-phospho-D-ribosyl)imidazole-4-carboxamido]succinate + ADP + H+ + Phosphate  (cytosol)
   Genes: k141_120_18

21. Adenylosuccinate lyase (ADSL2r), EC 4.3.2.2
   (S)-2-[5-Amino-1-(5-phospho-D-ribosyl)imidazole-4-carboxamido]succinate <=> 5-Amino-1-(5-Phospho-D-ribosyl)imidazole-4-carboxamide + Fumarate  (cytosol)
   Genes: k141_226_13

22. Adenylsuccinate lyase (ADSL1r), EC 4.3.2.2
   N6-(1,2-Dicarboxyethyl)-AMP <=> AMP + Fumarate  (cytosol)
   Genes: k141_226_13

23. Fumarate dependent DHORD (DHORDfum), EC 1.3.98.1
   (S)-Dihydroorotate + Fumarate => Orotate + Succinate  (cytosol)
   Genes: k141_226_181

24. Pseudouridine kinase (PSURIK)
   ATP + Pseudouridine => ADP + H+ + Pseudouridine 5 phosphate  (cytosol)
   Genes: k141_81_24

25. YUMP synthetase (YUMPS)
   Alpha-D-Ribose 5-phosphate + Uracil <=> H2O + Pseudouridine 5 phosphate  (cytosol)
   Genes: k141_263_53 or k141_81_25 or k141_88_55 or (k141_78_4 and k141_81_6 and k141_84_2)

26. Adenylosuccinate synthase (ADSS), EC 6.3.4.4
   L-Aspartate + GTP + IMP => N6-(1,2-Dicarboxyethyl)-AMP + GDP + 2 H+ + Phosphate  (cytosol)
   Genes: k141_57_27

27. Guanylate kinase  GMPdATP (GK2), EC 2.7.4.8
   DATP + GMP <=> DADP + GDP  (cytosol)
   Genes: k141_95_45

28. GMP reductase (GMPR), EC 1.7.1.7
   GMP + 2 H+ + NADPH => IMP + NADP+ + Ammonium  (cytosol)
   Genes: k141_263_9

29. IMP dehydrogenase (IMPD), EC 1.1.1.205
   H2O + IMP + NAD+ => H+ + NADH + Xanthosine 5'-phosphate  (cytosol)
   Genes: k141_120_52

30. GMP synthase (GMPS), EC 6.3.5.2
   ATP + Ammonium + Xanthosine 5'-phosphate => AMP + GMP + 2 H+ + Diphosphate  (cytosol)
   Genes: k141_120_51

31. GMP synthase (GMPS2), EC 6.3.5.2
   ATP + L-Glutamine + H2O + Xanthosine 5'-phosphate => AMP + L-Glutamate + GMP + 2 H+ + Diphosphate  (cytosol)
   Genes: k141_120_51

Genes: k141_226_13, k141_57_27, k141_143_28, k141_121_11, k141_121_10, k141_176_28, k141_192_6, k141_263_78, k141_192_7, k141_262_96, k141_226_181, k141_176_14, k141_127_11, k141_210_3, k141_226_84, k141_118_157, k141_120_43, k141_143_27, k141_95_45, k141_153_128, k141_263_9, k141_120_51, k141_120_52, k141_224_27, k141_95_38, k141_120_42, k141_120_18, k141_264_38, k141_81_24, k141_263_53, k141_81_25, k141_88_55, k141_78_4, k141_81_6, k141_84_2